Vitamin B6 metabolism in Flavonifractor plautii ATCC 29863
Subsystem of AGORA 1.03 Flavonifractor plautii ATCC 29863, a genome-scale metabolic model of Flavonifractor plautii ATCC 29863. It holds 6 reactions and 6 genes.

1. Erythrose 4-phosphate dehydrogenase, EC 1.2.1.72
   D-Erythrose 4-phosphate + H2O + NAD+ <-> 4-Phospho-D-erythronate + 2 H+ + NADH  (cytosol)
   Genes: g.26645.CDS.1684

2. O-Phospho-4-hydroxy-L-threonine:2-oxoglutarate aminotransferase, EC 2.6.1.52
   L-glutamate(1-) + 2-Oxo-3-hydroxy-4-phosphobutanoate <-> 2-Oxoglutarate + O-Phospho-4-hydroxy-L-threonine  (cytosol)
   Genes: g.26645.CDS.1791

3. 4-Hydroxy-L-threonine synthase, EC 4.2.3, 4.2.3.1
   H2O + O-Phospho-4-hydroxy-L-threonine -> 4-Hydroxy-L-threonine + phosphate  (cytosol)
   Genes: g.26645.CDS.115 or g.26645.CDS.1583

4. Pyridoxamine Kinase, EC 2.7.1.35
   ATP + Pyridoxamine -> ADP + H+ + Pyridoxamine 5-phosphate  (cytosol)
   Genes: g.26645.CDS.2844 or g.26645.CDS.1772

5. Pyridoxal Kinase, EC 2.7.1.35
   ATP + Pyridoxal -> ADP + H+ + Pyridoxal 5-phosphate  (cytosol)
   Genes: g.26645.CDS.2844 or g.26645.CDS.1772

6. Pyridoxine Kinase, EC 2.7.1.35
   ATP + Pyridoxine -> ADP + H+ + Pyridoxine 5-phosphate  (cytosol)
   Genes: g.26645.CDS.2844 or g.26645.CDS.1772